ModelinRefCondition_sqdg160_c (bgoli/cbmpy-dev): Nitrogen metabolism
Organism: an organism or community that the file does not name
5 reactions.
The model file names no subsystems; reactions are grouped by the subsystem or pathway that their identifiers have in BiGG, VMH, KEGG or MetaCyc, so a group may be only a fragment of its pathway.

1. ferredoxin-nitrate reductase (NAR_syn), EC 1.7.7.2
   2 H+ + 2 Reduced ferredoxin + Nitrate -> H2O + 2 Oxidized ferredoxin + Nitric acid  (cytosol)

2. Ferredoxin-Nitrite Reductase (NOR_syn), EC 1.7.7.1
   8 H+ + 6 Reduced ferredoxin + Nitric acid -> 2 H2O + Ammonium + 6 Oxidized ferredoxin  (cytosol)

3. Cyanate aminohydrolase (CYNTAH), EC 4.2.1.104
   3 H+ + Bicarbonate + Cyanate -> 2 CO2 + Ammonium  (cytosol)

4. L-glutamate_ferredoxin oxidoreductase (GLMS_syn), EC 1.4.7.1
   2 H+ + 2-Oxoglutarate + L-Glutamine + 2 Reduced ferredoxin -> 2 L-Glutamate + 2 Oxidized ferredoxin  (cytosol)

5. glycine cleavage system, cytosol (GLYCL_2), EC 1.4.4.2, 1.8.1.4, 2.1.2.10
   NADH + CO2 + Ammonium + 5,10-Methylenetetrahydrofolate -> NAD+ + 5,6,7,8-Tetrahydrofolate + Glycine  (cytosol)